Ubiquinone and other terpenoid-quinone biosynthesis in Burkholderiales bacterium 1_1_47
Subsystem of AGORA 1.03 Burkholderiales bacterium 1_1_47, a genome-scale metabolic model of Burkholderiales bacterium 1_1_47. It holds 5 reactions and 4 genes.

reaction | equation | compartment | EC | gene rule | PMID
S-adenosylmethione:2-demthylmenaquinone methyltransferase (menaquinone 8) | 2-Demethylmenaquinone 8 + S-Adenosyl-L-methionine <-> S-Adenosyl-L-homocysteine + H+ + Menaquinone 8 | cytosol | - | 469610.4.peg.291 or 469610.4.peg.311 | -
2-heptaprenyl-1,4-naphthoquinone methyltransferase (EC 2.1.1.163) | S-Adenosyl-L-methionine + Demethylphylloquinone <-> S-Adenosyl-L-homocysteine + H+ + phylloquinone | cytosol | - | 469610.4.peg.291 or 469610.4.peg.311 | -
naphthoate synthase | O-Succinylbenzoyl-CoA -> CoA + 1,4-Dihydroxy-2-naphthoate | cytosol | 4.1.3.36 | 469610.4.peg.786 | -
1,4-dihydroxy-2-naphthoate octaprenyltransferase (EC 2.5.1.74) | 1,4-Dihydroxy-2-naphthoate + Phytyl diphosphate <-> CO2 + Demethylphylloquinone + H+ + Diphosphate | cytosol | - | 469610.4.peg.252 | -
1,4-dihydroxy-2-naphthoate octaprenyltransferase | 1,4-Dihydroxy-2-naphthoate + H+ + all-trans-Octaprenyl diphosphate -> 2-Demethylmenaquinol 8 + CO2 + Diphosphate | cytosol | 2.5.1.74 | 469610.4.peg.252 | -

Genes: 469610.4.peg.291, 469610.4.peg.311, 469610.4.peg.252, 469610.4.peg.786